Phenylalanine, tyrosine and tryptophan biosynthesis in Cereibacter sphaeroides
Subsystem of Rhodobacter sphaeroides 265 (YiannisVasilas/Project), a genome-scale metabolic model of Cereibacter sphaeroides. It holds 18 reactions and 45 genes.
The model file names no subsystems; reactions are grouped by the subsystem or pathway that their identifiers have in BiGG, VMH, KEGG or MetaCyc, so a group may be only a fragment of its pathway.

reaction | equation | compartment | EC | gene rule | PMID
3-deoxy-D-arabinoheptulosonate-7-phosphate synthase | H2O + Phosphoenolpyruvate + D-Erythrose4-phosphate → Orthophosphate + 2-Dehydro-3-deoxy-D-arabino-heptonate7-phosphate | cytosol | 2.5.1.54 | 45_6 or 16_16 | -
3-dehydroquinate synthase | 2-Dehydro-3-deoxy-D-arabino-heptonate7-phosphate → Orthophosphate + 3-Dehydroquinate | cytosol | 4.2.3.4 | 126_57 or 128_97 or 73_75 or 128_98 | -
3-dehydroquinate dehydratase | 3-Dehydroquinate ⇌ H2O + 3-Dehydroshikimate | cytosol | 4.2.1.10 | 126_57 or 120_25 or 128_97 or 8_20 | -
shikimate 5-dehydrogenase | NADP + Shikimate ⇌ NADPH + H + 3-Dehydroshikimate | cytosol | 1.1.1.25 | 133_74 | -
shikimate kinase | ATP + Shikimate ⇌ ADP + H + Shikimate3-phosphate | cytosol | 2.7.1.71 | 73_106 or 105_54 or 126_57 or 84_18 or 133_15 or 65_37 or 70_36 or 71_63 or 128_97 or 17_2 or 128_112 or 128_98 | -
3-phosphoshikimate 1-carboxyvinyltransferase | Phosphoenolpyruvate + Shikimate3-phosphate ⇌ Orthophosphate + 5-O-(1-Carboxyvinyl)-3-phosphoshikimate | cytosol | 2.5.1.19 | 126_57 or 130_48 or 73_25 or 128_97 | -
chorismate synthase | 5-O-(1-Carboxyvinyl)-3-phosphoshikimate → Orthophosphate + Chorismate | cytosol | 4.2.3.5 | 82_17 | -
anthranilate synthase component I | L-Glutamine + Chorismate → Pyruvate + L-Glutamate + H + Anthranilate | cytosol | 4.1.3.27 | 88_36 or 88_38 or 17_10 or 127_15 or 88_39 or 110_33 or 88_40 or 41_18 | -
anthranilate phosphoribosyltransferase | Diphosphate + N-(5-Phospho-D-ribosyl)anthranilate ⇌ Anthranilate + 5-Phospho-alpha-D-ribose1-diphosphate | cytosol | 2.4.2.18 | 88_38 or 88_39 or 7_6 | -
N-(5-phosphoribosyl)anthranilate isomerase | N-(5-Phospho-D-ribosyl)anthranilate ⇌ 1-(2-Carboxyphenylamino)-1-deoxy-D-ribulose5-phosphate | cytosol | 5.3.1.24 | 130_43 or 88_38 or 17_12 or 17_13 or 88_40 or 83_57 | -
indole-3-glycerol-phosphate synthase | H + 1-(2-Carboxyphenylamino)-1-deoxy-D-ribulose5-phosphate → H2O + CO2 + Indoleglycerolphosphate | cytosol | 4.1.1.48 | 118_25 or 130_43 or 88_38 or 88_39 or 88_40 | -
tryptophan synthase | Indoleglycerolphosphate ⇌ D-Glyceraldehyde3-phosphate + Indole | cytosol | 4.2.1.20 | 115_75 or 126_34 or 84_1 or 83_57 or 130_41 or 127_30 | -
tryptophan synthase | L-Serine + Indole → H2O + L-Tryptophan | cytosol | 4.2.1.20 | 115_75 or 126_34 or 84_1 or 83_57 or 130_41 or 127_30 | -
prephenate dehydratase | H + L-Arogenate → H2O + CO2 + L-Phenylalanine | cytosol | 4.2.1.51 | 73_102 or 105_58 or 105_41 | -
aromatic amino acid aminotransferase | Oxaloacetate + L-Arogenate ⇌ L-Aspartate + Prephenate | cytosol | 2.6.1.57 | 127_86 | -
cyclohexadienyl dehydrogenase | NAD + Prephenate → NADH + CO2 + 3-(4-Hydroxyphenyl)pyruvate | cytosol | 1.3.1.12 | 133_9 or 105_58 | -
prephenate dehydratase | H + Prephenate → H2O + CO2 + Phenylpyruvate | cytosol | 4.2.1.51 | 73_102 or 105_58 or 105_41 | -
cyclohexadienyl dehydrogenase | NAD + L-Arogenate → NADH + CO2 + L-Tyrosine | cytosol | 1.3.1.43 | 133_9 | -